A KEGG organism pathway
Organism: Pseudomonas azerbaijanorientalis (Prokaryotes > Bacteria > other Gammaproteobacteria > Pseudomonas) (part 2 of 10)
Projected from a reference pathway through KEGG orthologs, so not all of it need apply to this organism.

Reaction sequence 5:
5) 2-(Formamido)-N1-(5'-phosphoribosyl)acetamidine <=> Aminoimidazole ribotide. ATP + 2-(Formamido)-N1-(5'-phosphoribosyl)acetamidine <=> ADP + Orthophosphate + Aminoimidazole ribotide (R04208, EC 6.3.3.1). Catalysed by phosphoribosylformylglycinamidine cyclo-ligase: purM (KSS91_20500).
6) Aminoimidazole ribotide <=> 5-Carboxyamino-1-(5-phospho-D-ribosyl)imidazole. ATP + Aminoimidazole ribotide + HCO3- <=> ADP + Orthophosphate + 5-Carboxyamino-1-(5-phospho-D-ribosyl)imidazole (R07404, EC 6.3.4.18). Catalysed by 5-(carboxyamino)imidazole ribonucleotide synthase: KSS91_00325.
7) 5-Carboxyamino-1-(5-phospho-D-ribosyl)imidazole <=> 1-(5-Phospho-D-ribosyl)-5-amino-4-imidazolecarboxylate (R07405, EC 5.4.99.18). Catalysed by 5-(carboxyamino)imidazole ribonucleotide mutase: purE (KSS91_00330).
8) 1-(5-Phospho-D-ribosyl)-5-amino-4-imidazolecarboxylate <=> 1-(5'-Phosphoribosyl)-5-amino-4-(N-succinocarboxamide)-imidazole. ATP + 1-(5-Phospho-D-ribosyl)-5-amino-4-imidazolecarboxylate + L-Aspartate <=> ADP + Orthophosphate + 1-(5'-Phosphoribosyl)-5-amino-4-(N-succinocarboxamide)-imidazole (R04591, EC 6.3.2.6). Catalysed by phosphoribosylaminoimidazole-succinocarboxamide synthase: KSS91_07340.
9) 1-(5'-Phosphoribosyl)-5-amino-4-(N-succinocarboxamide)-imidazole <=> 1-(5'-Phosphoribosyl)-5-amino-4-imidazolecarboxamide. 1-(5'-Phosphoribosyl)-5-amino-4-(N-succinocarboxamide)-imidazole <=> Fumarate + 1-(5'-Phosphoribosyl)-5-amino-4-imidazolecarboxamide (R04559, EC 4.3.2.2). Catalysed by adenylosuccinate lyase: purB (KSS91_18535).
10) 1-(5'-Phosphoribosyl)-5-amino-4-imidazolecarboxamide <=> 1-(5'-Phosphoribosyl)-5-formamido-4-imidazolecarboxamide. 10-Formyltetrahydrofolate + 1-(5'-Phosphoribosyl)-5-amino-4-imidazolecarboxamide <=> Tetrahydrofolate + 1-(5'-Phosphoribosyl)-5-formamido-4-imidazolecarboxamide (R04560, EC 2.1.2.3). Catalysed by phosphoribosylaminoimidazolecarboxamide formyltransferase / IMP cyclohydrolase: purH (KSS91_03605).
11) 1-(5'-Phosphoribosyl)-5-formamido-4-imidazolecarboxamide <=> IMP. IMP + H2O <=> 1-(5'-Phosphoribosyl)-5-formamido-4-imidazolecarboxamide (R01127, EC 3.5.4.10). Catalysed by phosphoribosylaminoimidazolecarboxamide formyltransferase / IMP cyclohydrolase: purH.

Reaction sequence 6:
1) beta-D-Glucose 6-phosphate <=> D-Glucono-1,5-lactone 6-phosphate. beta-D-Glucose 6-phosphate + NADP+ <=> D-Glucono-1,5-lactone 6-phosphate + NADPH + H+ (R02736, EC 1.1.1.363, 1.1.1.49). Catalysed by glucose-6-phosphate 1-dehydrogenase: zwf (KSS91_13610), zwf (KSS91_22765). Alternatively: beta-D-Glucose 6-phosphate + NAD+ <=> D-Glucono-1,5-lactone 6-phosphate + NADH + H+ (R10907, EC 1.1.1.363). Catalysed by glucose-6-phosphate 1-dehydrogenase: zwf.
2) D-Glucono-1,5-lactone 6-phosphate <=> 6-Phospho-D-gluconate. D-Glucono-1,5-lactone 6-phosphate + H2O <=> 6-Phospho-D-gluconate (R02035, EC 3.1.1.31). Catalysed by 6-phosphogluconolactonase: pgl (KSS91_22760); 6-phosphogluconolactonase: KSS91_15980.
3) 6-Phospho-D-gluconate <=> D-Ribulose 5-phosphate. 6-Phospho-D-gluconate + NADP+ <=> D-Ribulose 5-phosphate + CO2 + NADPH + H+ (R01528, EC 1.1.1.44). Catalysed by 6-phosphogluconate dehydrogenase: gnd (KSS91_13605). Alternatively: 6-Phospho-D-gluconate + NAD+ <=> D-Ribulose 5-phosphate + CO2 + NADH + H+ (R10221, EC 1.1.1.343). Catalysed by 6-phosphogluconate dehydrogenase: gnd.
4) D-Ribulose 5-phosphate <=> D-Xylulose 5-phosphate (R01529, EC 5.1.3.1). Catalysed by ribulose-phosphate 3-epimerase: rpe (KSS91_26175).
5) From the product of step 3: D-Ribulose 5-phosphate <=> D-Ribose 5-phosphate. D-Ribose 5-phosphate <=> D-Ribulose 5-phosphate (R01056, EC 5.3.1.6). Catalysed by ribose 5-phosphate isomerase A: rpiA (KSS91_27450).
6) D-Ribose 5-phosphate + D-Xylulose 5-phosphate <=> Sedoheptulose 7-phosphate + D-Glyceraldehyde 3-phosphate. Sedoheptulose 7-phosphate + D-Glyceraldehyde 3-phosphate <=> D-Ribose 5-phosphate + D-Xylulose 5-phosphate (R01641, EC 2.2.1.1). Catalysed by transketolase: KSS91_14605, KSS91_14610, tkt (KSS91_26875).
7) Sedoheptulose 7-phosphate + D-Glyceraldehyde 3-phosphate <=> D-Erythrose 4-phosphate + D-Fructose 6-phosphate (R08575, EC 2.2.1.2). Catalysed by transaldolase: tal (KSS91_09335).
8) D-Erythrose 4-phosphate + D-Xylulose 5-phosphate <=> D-Fructose 6-phosphate + D-Glyceraldehyde 3-phosphate. D-Fructose 6-phosphate + D-Glyceraldehyde 3-phosphate <=> D-Erythrose 4-phosphate + D-Xylulose 5-phosphate (R01067, EC 2.2.1.1). Catalysed by transketolase: KSS91_14605, KSS91_14610, tkt.
9) D-Fructose 6-phosphate <=> alpha-D-Glucose 6-phosphate. alpha-D-Glucose 6-phosphate <=> D-Fructose 6-phosphate (R13199, EC 5.3.1.9). Catalysed by glucose-6-phosphate isomerase: pgi (KSS91_24680).
10) alpha-D-Glucose 6-phosphate <=> beta-D-Glucose 6-phosphate (R02739, EC 5.1.3.15, 5.3.1.9). Catalysed by glucose-6-phosphate 1-epimerase: KSS91_00310; glucose-6-phosphate isomerase: pgi.

Reaction sequence 7:
1) Pyruvate <=> (S)-2-Acetolactate. (S)-2-Acetolactate + CO2 <=> 2 Pyruvate (R00226, EC 2.2.1.6). Catalysed by acetolactate synthase I/II/III large subunit: KSS91_05230, KSS91_23285, KSS91_24580; acetolactate synthase I/III small subunit: ilvN (KSS91_24575).
2) (S)-2-Acetolactate <=> 3-Hydroxy-3-methyl-2-oxobutanoic acid (R05071, EC 1.1.1.86). Catalysed by ketol-acid reductoisomerase: ilvC (KSS91_24570).
3) 3-Hydroxy-3-methyl-2-oxobutanoic acid => (R)-2,3-Dihydroxy-3-methylbutanoate. (R)-2,3-Dihydroxy-3-methylbutanoate + NADP+ <=> 3-Hydroxy-3-methyl-2-oxobutanoic acid + NADPH + H+ (R04440, EC 1.1.1.86). Catalysed by ketol-acid reductoisomerase: ilvC.
* Alternative to steps 2-3: (S)-2-Acetolactate => (R)-2,3-Dihydroxy-3-methylbutanoate. (R)-2,3-Dihydroxy-3-methylbutanoate + NADP+ <=> (S)-2-Acetolactate + NADPH + H+ (R04439, EC 1.1.1.86). Catalysed by ketol-acid reductoisomerase: ilvC.
4) (R)-2,3-Dihydroxy-3-methylbutanoate <=> 3-Methyl-2-oxobutanoic acid. (R)-2,3-Dihydroxy-3-methylbutanoate <=> 3-Methyl-2-oxobutanoic acid + H2O (R04441, EC 4.2.1.9). Catalysed by dihydroxy-acid dehydratase: ilvD (KSS91_11240), ilvD (KSS91_27325).
5) 3-Methyl-2-oxobutanoic acid <=> L-Valine. L-Valine + 2-Oxoglutarate <=> 3-Methyl-2-oxobutanoic acid + L-Glutamate (R01214, EC 2.6.1.42). Catalysed by branched-chain amino acid aminotransferase: KSS91_05175, KSS91_16540.
6) New starting compound: 2-Oxobutanoate <=> (S)-2-Aceto-2-hydroxybutanoate. Pyruvate + 2-Oxobutanoate <=> (S)-2-Aceto-2-hydroxybutanoate + CO2 (R08648, EC 2.2.1.6). Catalysed by acetolactate synthase I/II/III large subunit: KSS91_05230, KSS91_23285, KSS91_24580; acetolactate synthase I/III small subunit: ilvN.
7) (S)-2-Aceto-2-hydroxybutanoate <=> (R)-3-Hydroxy-3-methyl-2-oxopentanoate (R05069, EC 1.1.1.86). Catalysed by ketol-acid reductoisomerase: ilvC.
8) (R)-3-Hydroxy-3-methyl-2-oxopentanoate => (R)-2,3-Dihydroxy-3-methylpentanoate. (R)-2,3-Dihydroxy-3-methylpentanoate + NADP+ <=> (R)-3-Hydroxy-3-methyl-2-oxopentanoate + NADPH + H+ (R05068, EC 1.1.1.86). Catalysed by ketol-acid reductoisomerase: ilvC.
9) (R)-2,3-Dihydroxy-3-methylpentanoate <=> (S)-3-Methyl-2-oxopentanoic acid. (R)-2,3-Dihydroxy-3-methylpentanoate <=> (S)-3-Methyl-2-oxopentanoic acid + H2O (R05070, EC 4.2.1.9). Catalysed by dihydroxy-acid dehydratase: ilvD.
10) (S)-3-Methyl-2-oxopentanoic acid <=> L-Isoleucine. L-Isoleucine + 2-Oxoglutarate <=> (S)-3-Methyl-2-oxopentanoic acid + L-Glutamate (R02199, EC 2.6.1.42). Catalysed by branched-chain amino acid aminotransferase: KSS91_05175, KSS91_16540.

Reaction sequence 8:
1) L-Glutamate <=> L-Glutamyl-tRNA(Glu). tRNA(Glu) + L-Glutamate + ATP <=> L-Glutamyl-tRNA(Glu) + Diphosphate + AMP (R05578, EC 6.1.1.17). Catalysed by glutamyl-tRNA synthetase: gltX (KSS91_09585).
2) L-Glutamyl-tRNA(Glu) <=> (S)-4-Amino-5-oxopentanoate. L-Glutamyl-tRNA(Glu) + NADPH + H+ <=> (S)-4-Amino-5-oxopentanoate + tRNA(Glu) + NADP+ (R04109, EC 1.2.1.70). Catalysed by glutamyl-tRNA reductase: hemA (KSS91_24370).
3) (S)-4-Amino-5-oxopentanoate <=> 5-Aminolevulinate. 5-Aminolevulinate <=> (S)-4-Amino-5-oxopentanoate (R02272, EC 5.4.3.8). Catalysed by glutamate-1-semialdehyde 2,1-aminomutase: hemL (KSS91_25310).
4) 5-Aminolevulinate <=> Porphobilinogen. 2 5-Aminolevulinate <=> Porphobilinogen + 2 H2O (R00036, EC 4.2.1.24). Catalysed by porphobilinogen synthase: hemB (KSS91_27840).
5) Porphobilinogen <=> Hydroxymethylbilane. 4 Porphobilinogen + H2O <=> Hydroxymethylbilane + 4 Ammonia (R00084, EC 2.5.1.61). Catalysed by hydroxymethylbilane synthase: hemC (KSS91_27925).
6) Hydroxymethylbilane <=> Uroporphyrinogen III. Hydroxymethylbilane <=> Uroporphyrinogen III + H2O (R03165, EC 4.2.1.75). Catalysed by uroporphyrinogen-III synthase: KSS91_27920.
7) Uroporphyrinogen III <=> Coproporphyrinogen III. Uroporphyrinogen III <=> Coproporphyrinogen III + 4 CO2 (R03197, EC 4.1.1.37). Catalysed by uroporphyrinogen decarboxylase: hemE (KSS91_02565).
8) Coproporphyrinogen III <=> Protoporphyrinogen IX. Coproporphyrinogen III + Oxygen <=> Protoporphyrinogen IX + 2 CO2 + 2 H2O (R03220, EC 1.3.3.3). Catalysed by coproporphyrinogen III oxidase: hemF (KSS91_00800). Alternatively: Coproporphyrinogen III + 2 S-Adenosyl-L-methionine <=> Protoporphyrinogen IX + 2 CO2 + 2 L-Methionine + 2 5'-Deoxyadenosine (R06895, EC 1.3.98.3). Catalysed by oxygen-independent coproporphyrinogen III oxidase: hemN (KSS91_09040).
9) Protoporphyrinogen IX <=> Protoporphyrin. Protoporphyrinogen IX + 3 Acceptor <=> Protoporphyrin + 3 Reduced acceptor (R12605, EC 1.3.99.-). Catalysed by protoporphyrinogen IX oxidase: hemJ (KSS91_26095).
10) Protoporphyrin <=> Heme. Protoporphyrin + Fe2+ <=> Heme + 2 H+ (R00310, EC 4.98.1.1). Catalysed by protoporphyrin/coproporphyrin ferrochelatase: hemH (KSS91_24300).

Reaction sequence 9:
1) 5-Phospho-alpha-D-ribose 1-diphosphate <=> 1-(5-Phospho-D-ribosyl)-ATP. 1-(5-Phospho-D-ribosyl)-ATP + Diphosphate <=> ATP + 5-Phospho-alpha-D-ribose 1-diphosphate (R01071, EC 2.4.2.17). Catalysed by ATP phosphoribosyltransferase: KSS91_04795; ATP phosphoribosyltransferase regulatory subunit: KSS91_03150.
2) 1-(5-Phospho-D-ribosyl)-ATP <=> Phosphoribosyl-AMP. 1-(5-Phospho-D-ribosyl)-ATP + H2O <=> Phosphoribosyl-AMP + Diphosphate (R04035, EC 3.6.1.31). Catalysed by phosphoribosyl-ATP pyrophosphohydrolase: KSS91_02405.
3) Phosphoribosyl-AMP <=> 5-(5-Phospho-D-ribosylaminoformimino)-1-(5-phosphoribosyl)-imidazole-4-carboxamide. Phosphoribosyl-AMP + H2O <=> 5-(5-Phospho-D-ribosylaminoformimino)-1-(5-phosphoribosyl)-imidazole-4-carboxamide (R04037, EC 3.5.4.19). Catalysed by phosphoribosyl-AMP cyclohydrolase: hisI (KSS91_02410).
4) 5-(5-Phospho-D-ribosylaminoformimino)-1-(5-phosphoribosyl)-imidazole-4-carboxamide <=> N-(5'-Phospho-D-1'-ribulosylformimino)-5-amino-1-(5''-phospho-D-ribosyl)-4-imidazolecarboxamide (R04640, EC 5.3.1.16). Catalysed by phosphoribosylformimino-5-aminoimidazole carboxamide ribotide isomerase: hisA (KSS91_02155).
5) N-(5'-Phospho-D-1'-ribulosylformimino)-5-amino-1-(5''-phospho-D-ribosyl)-4-imidazolecarboxamide <=> D-erythro-1-(Imidazol-4-yl)glycerol 3-phosphate. N-(5'-Phospho-D-1'-ribulosylformimino)-5-amino-1-(5''-phospho-D-ribosyl)-4-imidazolecarboxamide + L-Glutamine <=> D-erythro-1-(Imidazol-4-yl)glycerol 3-phosphate + 1-(5'-Phosphoribosyl)-5-amino-4-imidazolecarboxamide + L-Glutamate (R04558, EC 4.3.2.10). Catalysed by imidazole glycerol-phosphate synthase subunit HisF: hisF (KSS91_02160); imidazole glycerol-phosphate synthase subunit HisH: hisH (KSS91_02145).
6) D-erythro-1-(Imidazol-4-yl)glycerol 3-phosphate <=> 3-(Imidazol-4-yl)-2-oxopropyl phosphate. D-erythro-1-(Imidazol-4-yl)glycerol 3-phosphate <=> 3-(Imidazol-4-yl)-2-oxopropyl phosphate + H2O (R03457, EC 4.2.1.19). Catalysed by imidazoleglycerol-phosphate dehydratase: hisB (KSS91_02140).
7) 3-(Imidazol-4-yl)-2-oxopropyl phosphate <=> L-Histidinol phosphate. L-Histidinol phosphate + 2-Oxoglutarate <=> 3-(Imidazol-4-yl)-2-oxopropyl phosphate + L-Glutamate (R03243, EC 2.6.1.9). Catalysed by histidinol-phosphate aminotransferase: hisC (KSS91_04805), hisC (KSS91_07715).
8) L-Histidinol phosphate <=> L-Histidinol. L-Histidinol phosphate + H2O <=> L-Histidinol + Orthophosphate (R03013, EC 3.1.3.15). Catalysed by histidinol-phosphatase: KSS91_20260, KSS91_27435.
9) L-Histidinol <=> L-Histidinal. L-Histidinol + NAD+ <=> L-Histidinal + NADH + H+ (R03012, EC 1.1.1.23). Catalysed by histidinol dehydrogenase: hisD (KSS91_04800).
10) L-Histidinal <=> L-Histidine. L-Histidinal + H2O + NAD+ <=> L-Histidine + NADH + H+ (R01163, EC 1.1.1.23). Catalysed by histidinol dehydrogenase: hisD.

Reaction sequence 10:
1) L-Aspartate <=> 4-Phospho-L-aspartate. ATP + L-Aspartate <=> ADP + 4-Phospho-L-aspartate (R00480, EC 2.7.2.4). Catalysed by aspartate kinase: KSS91_22380.
2) 4-Phospho-L-aspartate <=> L-Aspartate 4-semialdehyde. L-Aspartate 4-semialdehyde + Orthophosphate + NADP+ <=> 4-Phospho-L-aspartate + NADPH + H+ (R02291, EC 1.2.1.11). Catalysed by aspartate-semialdehyde dehydrogenase: asd (KSS91_09665).
3) L-Aspartate 4-semialdehyde <=> (2S,4S)-4-Hydroxy-2,3,4,5-tetrahydrodipicolinate. L-Aspartate 4-semialdehyde + Pyruvate <=> (2S,4S)-4-Hydroxy-2,3,4,5-tetrahydrodipicolinate + H2O (R10147, EC 4.3.3.7). Catalysed by 4-hydroxy-tetrahydrodipicolinate synthase: KSS91_07080, dapA (KSS91_07325), dapA (KSS91_10570).
4) (2S,4S)-4-Hydroxy-2,3,4,5-tetrahydrodipicolinate <=> 2,3,4,5-Tetrahydrodipicolinate. 2,3,4,5-Tetrahydrodipicolinate + NAD+ + H2O <=> (2S,4S)-4-Hydroxy-2,3,4,5-tetrahydrodipicolinate + NADH + H+ (R04198, EC 1.17.1.8). Catalysed by 4-hydroxy-tetrahydrodipicolinate reductase: dapB (KSS91_04285). Alternatively: 2,3,4,5-Tetrahydrodipicolinate + NADP+ + H2O <=> (2S,4S)-4-Hydroxy-2,3,4,5-tetrahydrodipicolinate + NADPH + H+ (R04199, EC 1.17.1.8). Catalysed by 4-hydroxy-tetrahydrodipicolinate reductase: dapB.
5) 2,3,4,5-Tetrahydrodipicolinate <=> N-Succinyl-2-L-amino-6-oxoheptanedioate. Succinyl-CoA + 2,3,4,5-Tetrahydrodipicolinate + H2O <=> CoA + N-Succinyl-2-L-amino-6-oxoheptanedioate (R04365, EC 2.3.1.117). Catalysed by 2,3,4,5-tetrahydropyridine-2,6-dicarboxylate N-succinyltransferase: dapD (KSS91_06270).
6) N-Succinyl-2-L-amino-6-oxoheptanedioate <=> N-Succinyl-LL-2,6-diaminoheptanedioate. N-Succinyl-LL-2,6-diaminoheptanedioate + 2-Oxoglutarate <=> N-Succinyl-2-L-amino-6-oxoheptanedioate + L-Glutamate (R04475, EC 2.6.1.17). Catalysed by acetylornithine/N-succinyldiaminopimelate aminotransferase: KSS91_05275, KSS91_26425; N-succinyldiaminopimelate aminotransferase: dapC (KSS91_06290).
7) N-Succinyl-LL-2,6-diaminoheptanedioate <=> LL-2,6-Diaminoheptanedioate. N-Succinyl-LL-2,6-diaminoheptanedioate + H2O <=> Succinate + LL-2,6-Diaminoheptanedioate (R02734, EC 3.5.1.18). Catalysed by succinyl-diaminopimelate desuccinylase: dapE (KSS91_06245).
8) LL-2,6-Diaminoheptanedioate <=> meso-2,6-Diaminoheptanedioate (R02735, EC 5.1.1.7). Catalysed by diaminopimelate epimerase: KSS91_19585, dapF (KSS91_27985).
9) meso-2,6-Diaminoheptanedioate <=> L-Lysine. meso-2,6-Diaminoheptanedioate <=> L-Lysine + CO2 (R00451, EC 4.1.1.20). Catalysed by diaminopimelate decarboxylase: lysA (KSS91_27980).

Reaction sequence 11 (genes listed for only part of it):
1) L-Aspartate <=> 4-Phospho-L-aspartate. Reaction R00480 (KSS91_22380), as in step 1 of reaction sequence 10.
2) 4-Phospho-L-aspartate <=> L-Aspartate 4-semialdehyde. Reaction R02291 (asd), as in step 2 of reaction sequence 10.
3) L-Aspartate 4-semialdehyde <=> L-Homoserine. L-Homoserine + NAD+ <=> L-Aspartate 4-semialdehyde + NADH + H+ (R01773, EC 1.1.1.3). Catalysed by homoserine dehydrogenase: KSS91_14900, KSS91_23640. Alternatively: L-Homoserine + NADP+ <=> L-Aspartate 4-semialdehyde + NADPH + H+ (R01775, EC 1.1.1.3). Catalysed by homoserine dehydrogenase: KSS91_14900, KSS91_23640.
4) L-Homoserine <=> O-Succinyl-L-homoserine. Succinyl-CoA + L-Homoserine <=> CoA + O-Succinyl-L-homoserine (R01777, EC 2.3.1.46). Catalysed by homoserine O-acetyltransferase/O-succinyltransferase: KSS91_27155.
5) O-Succinyl-L-homoserine <=> L-Cystathionine. O-Succinyl-L-homoserine + L-Cysteine <=> L-Cystathionine + Succinate (R03260, EC 2.5.1.48). Catalysed by cystathionine gamma-synthase: KSS91_14925.
6) From the product of step 3: L-Homoserine <=> O-Phospho-L-homoserine. ATP + L-Homoserine <=> ADP + O-Phospho-L-homoserine (R01771, EC 2.7.1.39). Catalysed by phosphoserine / homoserine phosphotransferase: thrH (KSS91_19880); homoserine kinase type II: KSS91_01035.
7) O-Phospho-L-homoserine <=> L-Cystathionine. Reaction R13363. No gene is listed for this step.
8) L-Cystathionine <=> L-Homocysteine. L-Cystathionine + H2O <=> L-Homocysteine + Ammonia + Pyruvate (R01286, EC 4.4.1.13). Catalysed by cysteine-S-conjugate beta-lyase: KSS91_14070.
9) L-Homocysteine <=> L-Methionine. 5-Methyltetrahydrofolate + L-Homocysteine <=> Tetrahydrofolate + L-Methionine (R00946, EC 2.1.1.13). Catalysed by 5-methyltetrahydrofolate--homocysteine methyltransferase: metH (KSS91_12870). Alternatively: 5-Methyltetrahydropteroyltri-L-glutamate + L-Homocysteine <=> Tetrahydropteroyltri-L-glutamate + L-Methionine (R04405, EC 2.1.1.14). Catalysed by 5-methyltetrahydropteroyltriglutamate--homocysteine methyltransferase: metE (KSS91_11150).

Reaction sequence 12:
1) Cob(II)yrinate a,c diamide <=> Adenosyl cobyrinate a,c diamide. 2 ATP + 2 Cob(II)yrinate a,c diamide + [Reduced NADPH---hemoprotein reductase] <=> 2 Triphosphate + 2 Adenosyl cobyrinate a,c diamide + [Oxidized NADPH---hemoprotein reductase] (R12184, EC 2.5.1.17). Catalysed by cob(I)alamin adenosyltransferase: KSS91_23075; cob(I)alamin adenosyltransferase: cobO (KSS91_20455).
2) Adenosyl cobyrinate a,c diamide <=> Adenosyl cobyrinate hexaamide. Adenosyl cobyrinate a,c diamide + 4 L-Glutamine + 4 ATP + 4 H2O <=> Adenosyl cobyrinate hexaamide + 4 L-Glutamate + 4 Orthophosphate + 4 ADP (R05225, EC 6.3.5.10). Catalysed by adenosylcobyric acid synthase: KSS91_20430.
3) Adenosyl cobyrinate hexaamide <=> Adenosyl cobinamide. ATP + Adenosyl cobyrinate hexaamide + (R)-1-Aminopropan-2-ol <=> ADP + Orthophosphate + Adenosyl cobinamide (R07302, EC 6.3.1.10). Catalysed by cobalamin biosynthesis protein CobC: cobD (KSS91_20435); adenosylcobinamide-phosphate synthase: cbiB (KSS91_20440).
4) Adenosyl cobinamide <=> Adenosyl cobinamide phosphate. Adenosyl cobinamide + ATP <=> Adenosyl cobinamide phosphate + ADP (R05221, EC 2.7.1.156). Catalysed by adenosylcobinamide kinase / adenosylcobinamide-phosphate guanylyltransferase: cobU (KSS91_20425). Alternatively: Adenosyl cobinamide + GTP <=> Adenosyl cobinamide phosphate + GDP (R06558, EC 2.7.1.156). Catalysed by adenosylcobinamide kinase / adenosylcobinamide-phosphate guanylyltransferase: cobU.
* Alternative to steps 3-4: Adenosyl cobyrinate hexaamide <=> Adenosyl cobinamide phosphate. Adenosyl cobyrinate hexaamide + D-1-Aminopropan-2-ol O-phosphate + ATP <=> Adenosyl cobinamide phosphate + ADP + Orthophosphate (R06529, EC 6.3.1.10). Catalysed by cobalamin biosynthesis protein CobC: cobD; adenosylcobinamide-phosphate synthase: cbiB.
5) Adenosyl cobinamide phosphate <=> Adenosine-GDP-cobinamide. Adenosyl cobinamide phosphate + GTP <=> Adenosine-GDP-cobinamide + Diphosphate (R05222, EC 2.7.7.62). Catalysed by adenosylcobinamide kinase / adenosylcobinamide-phosphate guanylyltransferase: cobU.
6) New starting compound: Dimethylbenzimidazole <=> N1-(5-Phospho-alpha-D-ribosyl)-5,6-dimethylbenzimidazole. Nicotinate D-ribonucleotide + Dimethylbenzimidazole <=> Nicotinate + N1-(5-Phospho-alpha-D-ribosyl)-5,6-dimethylbenzimidazole + H+ (R04148, EC 2.4.2.21). Catalysed by nicotinate-nucleotide--dimethylbenzimidazole phosphoribosyltransferase: cobT (KSS91_20420).
7) N1-(5-Phospho-alpha-D-ribosyl)-5,6-dimethylbenzimidazole <=> alpha-Ribazole. N1-(5-Phospho-alpha-D-ribosyl)-5,6-dimethylbenzimidazole + H2O <=> alpha-Ribazole + Orthophosphate (R04594, EC 3.1.3.73). Catalysed by alpha-ribazole phosphatase: KSS91_20415.
8) Adenosine-GDP-cobinamide + alpha-Ribazole <=> Cobamide coenzyme. Cobamide coenzyme + GMP <=> Adenosine-GDP-cobinamide + alpha-Ribazole (R05223, EC 2.7.8.26). Catalysed by adenosylcobinamide-GDP ribazoletransferase: KSS91_20410.

Reaction sequence 13:
1) Malonyl-[acyl-carrier protein] <=> Malonyl-[acp] methyl ester. S-Adenosyl-L-methionine + Malonyl-[acyl-carrier protein] <=> S-Adenosyl-L-homocysteine + Malonyl-[acp] methyl ester (R09543, EC 2.1.1.197). Catalysed by malonyl-CoA O-methyltransferase: bioC (KSS91_26465).
2) Malonyl-[acp] methyl ester <=> 3-Ketoglutaryl-[acp] methyl ester. Malonyl-[acp] methyl ester + Malonyl-[acyl-carrier protein] <=> 3-Ketoglutaryl-[acp] methyl ester + CO2 + Acyl-carrier protein (R10115, EC 2.3.1.179, 2.3.1.41). Catalysed by 3-oxoacyl-[acyl-carrier-protein] synthase I: KSS91_02660, fabB; 3-oxoacyl-[acyl-carrier-protein] synthase II: KSS91_02645, fabF.
3) 3-Ketoglutaryl-[acp] methyl ester <=> 3-Hydroxyglutaryl-[acp] methyl ester. 3-Ketoglutaryl-[acp] methyl ester + NADPH + H+ <=> 3-Hydroxyglutaryl-[acp] methyl ester + NADP+ (R10116, EC 1.1.1.100). Catalysed by 3-oxoacyl-[acyl-carrier protein] reductase: fabG, KSS91_03790, KSS91_11270, KSS91_12105, KSS91_14620, KSS91_16775, KSS91_19905, KSS91_23455.
4) 3-Hydroxyglutaryl-[acp] methyl ester <=> Enoylglutaryl-[acp] methyl ester. 3-Hydroxyglutaryl-[acp] methyl ester <=> Enoylglutaryl-[acp] methyl ester + H2O (R10117, EC 4.2.1.59). Catalysed by 3-hydroxyacyl-[acyl-carrier-protein] dehydratase: fabZ.
5) Enoylglutaryl-[acp] methyl ester <=> Glutaryl-[acp] methyl ester. Enoylglutaryl-[acp] methyl ester + NADPH + H+ <=> Glutaryl-[acp] methyl ester + NADP+ (R10118, EC 1.3.1.10). Catalysed by enoyl-[acyl-carrier protein] reductase I: KSS91_16140.
6) Glutaryl-[acp] methyl ester <=> 3-Ketopimeloyl-[acp] methyl ester. Glutaryl-[acp] methyl ester + Malonyl-[acyl-carrier protein] <=> 3-Ketopimeloyl-[acp] methyl ester + CO2 + Acyl-carrier protein (R10119, EC 2.3.1.179, 2.3.1.41). Catalysed by 3-oxoacyl-[acyl-carrier-protein] synthase I: KSS91_02660, fabB; 3-oxoacyl-[acyl-carrier-protein] synthase II: KSS91_02645, fabF.
7) 3-Ketopimeloyl-[acp] methyl ester <=> 3-Hydroxypimeloyl-[acp] methyl ester. 3-Ketopimeloyl-[acp] methyl ester + NADPH + H+ <=> 3-Hydroxypimeloyl-[acp] methyl ester + NADP+ (R10120, EC 1.1.1.100). Catalysed by 3-oxoacyl-[acyl-carrier protein] reductase: fabG, KSS91_03790, KSS91_11270, KSS91_12105, KSS91_14620, KSS91_16775, KSS91_19905, KSS91_23455.
8) 3-Hydroxypimeloyl-[acp] methyl ester <=> Enoylpimeloyl-[acp] methyl ester. 3-Hydroxypimeloyl-[acp] methyl ester <=> Enoylpimeloyl-[acp] methyl ester + H2O (R10121, EC 4.2.1.59). Catalysed by 3-hydroxyacyl-[acyl-carrier-protein] dehydratase: fabZ.
9) Enoylpimeloyl-[acp] methyl ester <=> Pimeloyl-[acyl-carrier protein] methyl ester. Enoylpimeloyl-[acp] methyl ester + NADPH + H+ <=> Pimeloyl-[acyl-carrier protein] methyl ester + NADP+ (R10122, EC 1.3.1.10). Catalysed by enoyl-[acyl-carrier protein] reductase I: KSS91_16140.
10) Pimeloyl-[acyl-carrier protein] methyl ester <=> Pimeloyl-[acyl-carrier protein]. Pimeloyl-[acyl-carrier protein] methyl ester + H2O <=> Pimeloyl-[acyl-carrier protein] + Methanol (R09725, EC 3.1.1.85). Catalysed by pimeloyl-[acyl-carrier protein] methyl ester esterase: KSS91_26470.

Reaction sequence 14:
1) GTP <=> 2,5-Diamino-6-(5-phospho-D-ribosylamino)pyrimidin-4(3H)-one. GTP + 4 H2O <=> Formate + 2,5-Diamino-6-(5-phospho-D-ribosylamino)pyrimidin-4(3H)-one + 2 Orthophosphate (R00425, EC 3.5.4.25). Catalysed by GTP cyclohydrolase II: ribA (KSS91_25630); 3,4-dihydroxy 2-butanone 4-phosphate synthase / GTP cyclohydrolase II: KSS91_10815, KSS91_19250, KSS91_25660.
2) 2,5-Diamino-6-(5-phospho-D-ribosylamino)pyrimidin-4(3H)-one <=> 5-Amino-6-(5'-phosphoribosylamino)uracil. 2,5-Diamino-6-(5-phospho-D-ribosylamino)pyrimidin-4(3H)-one + H2O <=> 5-Amino-6-(5'-phosphoribosylamino)uracil + Ammonia (R03459, EC 3.5.4.26). Catalysed by diaminohydroxyphosphoribosylaminopyrimidine deaminase / 5-amino-6-(5-phosphoribosylamino)uracil reductase: ribD (KSS91_25670).
3) 5-Amino-6-(5'-phosphoribosylamino)uracil <=> 5-Amino-6-(5'-phospho-D-ribitylamino)uracil. 5-Amino-6-(5'-phospho-D-ribitylamino)uracil + NADP+ <=> 5-Amino-6-(5'-phosphoribosylamino)uracil + NADPH + H+ (R03458, EC 1.1.1.193). Catalysed by diaminohydroxyphosphoribosylaminopyrimidine deaminase / 5-amino-6-(5-phosphoribosylamino)uracil reductase: ribD.
4) 5-Amino-6-(5'-phospho-D-ribitylamino)uracil <=> 5-Amino-6-(1-D-ribitylamino)uracil. 5-Amino-6-(5'-phospho-D-ribitylamino)uracil + H2O <=> 5-Amino-6-(1-D-ribitylamino)uracil + Orthophosphate (R07280, EC 3.1.3.104). Catalysed by FMN hydrolase / 5-amino-6-(5-phospho-D-ribitylamino)uracil phosphatase: KSS91_28000.
5) New starting compound: D-Ribulose 5-phosphate <=> L-3,4-Dihydroxybutan-2-one 4-phosphate. D-Ribulose 5-phosphate <=> L-3,4-Dihydroxybutan-2-one 4-phosphate + Formate (R07281, EC 4.1.99.12). Catalysed by 3,4-dihydroxy 2-butanone 4-phosphate synthase / GTP cyclohydrolase II: KSS91_10815, KSS91_19250, KSS91_25660.
6) 5-Amino-6-(1-D-ribitylamino)uracil + L-3,4-Dihydroxybutan-2-one 4-phosphate <=> 6,7-Dimethyl-8-(D-ribityl)lumazine. 5-Amino-6-(1-D-ribitylamino)uracil + L-3,4-Dihydroxybutan-2-one 4-phosphate <=> 6,7-Dimethyl-8-(D-ribityl)lumazine + 2 H2O + Orthophosphate (R04457, EC 2.5.1.78). Catalysed by 6,7-dimethyl-8-ribityllumazine synthase: KSS91_22395, ribE (KSS91_25655).
7) 6,7-Dimethyl-8-(D-ribityl)lumazine <=> Riboflavin. 2 6,7-Dimethyl-8-(D-ribityl)lumazine <=> Riboflavin + 5-Amino-6-(1-D-ribitylamino)uracil (R00066, EC 2.5.1.9). Catalysed by riboflavin synthase: KSS91_25665.
8) Riboflavin <=> FMN. ATP + Riboflavin <=> ADP + FMN (R00549, EC 2.7.1.26). Catalysed by riboflavin kinase / FMN adenylyltransferase: ribF (KSS91_24875).
9) FMN <=> FAD. ATP + FMN <=> Diphosphate + FAD (R00161, EC 2.7.7.2). Catalysed by riboflavin kinase / FMN adenylyltransferase: ribF.

Reaction sequence 15 (genes listed for only part of it):
1) L-Methionine <=> S-Adenosyl-L-methionine. Orthophosphate + Diphosphate + S-Adenosyl-L-methionine <=> ATP + L-Methionine + H2O (R00177, EC 2.5.1.6). Catalysed by S-adenosylmethionine synthetase: metK (KSS91_26885).
2) S-Adenosyl-L-methionine <=> S-Adenosylmethioninamine. S-Adenosyl-L-methionine + H+ <=> S-Adenosylmethioninamine + CO2 (R00178, EC 4.1.1.50). Catalysed by S-adenosylmethionine decarboxylase: speD (KSS91_26125).
3) S-Adenosylmethioninamine <=> 5'-Methylthioadenosine. S-Adenosylmethioninamine + Putrescine <=> 5'-Methylthioadenosine + Spermidine (R01920, EC 2.5.1.16). Catalysed by spermidine synthase: KSS91_15820, speE (KSS91_20020).
4) 5'-Methylthioadenosine <=> 5-Methylthio-D-ribose. Reaction R01401. No gene is listed for this step.
5) 5-Methylthio-D-ribose <=> S-Methyl-5-thio-D-ribose 1-phosphate. Reaction R04143. No gene is listed for this step.
* Alternative to steps 4-5: 5'-Methylthioadenosine <=> S-Methyl-5-thio-D-ribose 1-phosphate. 5'-Methylthioadenosine + Orthophosphate <=> Adenine + S-Methyl-5-thio-D-ribose 1-phosphate (R01402, EC 2.4.2.28). Catalysed by purine-nucleoside/S-methyl-5'-thioadenosine phosphorylase / adenosine deaminase: pgeF (KSS91_24790).
6) S-Methyl-5-thio-D-ribose 1-phosphate <=> S-Methyl-5-thio-D-ribulose 1-phosphate (R04420, EC 5.3.1.23). Catalysed by methylthioribose-1-phosphate isomerase: mtnA (KSS91_07695).
7) S-Methyl-5-thio-D-ribulose 1-phosphate <=> 2,3-Diketo-5-methylthiopentyl-1-phosphate. S-Methyl-5-thio-D-ribulose 1-phosphate <=> 2,3-Diketo-5-methylthiopentyl-1-phosphate + H2O (R07392, EC 4.2.1.109). Catalysed by methylthioribulose-1-phosphate dehydratase: KSS91_20060.
8) 2,3-Diketo-5-methylthiopentyl-1-phosphate <=> 2-Hydroxy-3-keto-5-methylthiopentenyl-1-phosphate. Reaction R07393. No gene is listed for this step.
9) 2-Hydroxy-3-keto-5-methylthiopentenyl-1-phosphate <=> 1,2-Dihydroxy-5-(methylthio)pent-1-en-3-one. Reaction R07394. No gene is listed for this step.
* Alternative to steps 8-9: 2,3-Diketo-5-methylthiopentyl-1-phosphate <=> 1,2-Dihydroxy-5-(methylthio)pent-1-en-3-one. 2,3-Diketo-5-methylthiopentyl-1-phosphate + H2O <=> 1,2-Dihydroxy-5-(methylthio)pent-1-en-3-one + Orthophosphate (R07395, EC 3.1.3.77). Catalysed by enolase-phosphatase E1: mtnC (KSS91_20050).
10) 1,2-Dihydroxy-5-(methylthio)pent-1-en-3-one <=> 4-Methylthio-2-oxobutanoic acid. 1,2-Dihydroxy-5-(methylthio)pent-1-en-3-one + Oxygen <=> 4-Methylthio-2-oxobutanoic acid + Formate (R07364, EC 1.13.11.54). Catalysed by 1,2-dihydroxy-3-keto-5-methylthiopentene dioxygenase: KSS91_20055.
11) 4-Methylthio-2-oxobutanoic acid <=> L-Methionine. 4-Methylthio-2-oxobutanoic acid + L-Glutamate <=> L-Methionine + 2-Oxoglutarate (R07396, EC 2.6.1.57). Catalysed by aromatic-amino-acid transaminase: KSS91_09565.

Reaction sequence 16:
1) L-Leucine <=> 4-Methyl-2-oxopentanoate. L-Leucine + 2-Oxoglutarate <=> 4-Methyl-2-oxopentanoate + L-Glutamate (R01090, EC 2.6.1.42). Catalysed by branched-chain amino acid aminotransferase: KSS91_05175, KSS91_16540.

The pathway described above: Metabolic pathways - Pseudomonas azerbaijanorientalis
KEGG pathway paze01100
